One subsystem of MegaModel for ASV00002 from 166 GCFs (ModelSEED/ProjectNotebooks), a genome-scale metabolic model of an organism or community that the file does not name: 7 reactions and 21 genes.
The model file names no subsystems; reactions are grouped by the subsystem or pathway that their identifiers have in BiGG, VMH, KEGG or MetaCyc, so a group may be only a fragment of its pathway.

- cellobiose + H2O => 2 D-glucose in the cytosol. 1,4-beta-D-Glucan glucohydrolase (EC 3.2.1.21), encoded by EFSG_RS08535 or EFSG_RS12335 or EFSG_RS17715 or EFSG_RS15090 or EFSG_RS06835 or EFSG_RS06845 or WP_002308318.1 or WP_002310630.1 or WP_002308756.1 or EFSG_RS0105360 or EFSG_RS08520.
- alpha-Methyl-D-glucoside + H2O <=> methanol + D-glucose in the cytosol. beta-glucosidase (methyl-alpha-D-glucoside) (EC 3.2.1.21), encoded by EFSG_RS08535 or EFSG_RS17715 or EFSG_RS12335 or EFSG_RS15090 or EFSG_RS06835 or EFSG_RS06845 or WP_002308318.1 or WP_002308756.1 or WP_002310630.1 or EFSG_RS08520 or EFSG_RS0105360.
- beta-Methylglucoside + H2O <=> D-glucose + methanol in the cytosol. beta-glucosidase (EC 3.2.1.21), encoded by EFSG_RS08535 or EFSG_RS15090 or EFSG_RS17715 or EFSG_RS12335 or WP_002308318.1 or EFSG_RS06845 or EFSG_RS06835 or EFSG_RS08520 or EFSG_RS0105360 or WP_002310630.1 or WP_002308756.1.
- Maltose + phosphate <=> beta D-Glucose 1-phosphate + D-glucose in the cytosol. Maltose phosphorylase (EC 2.4.1.8), encoded by (EFSG_RS18150 or EFSG_RS19500) and (WP_002310737.1 or EFSG_RS19500 or EFSG_RS18150 or WP_002311047.1).
- Trehalose + phosphate <=> beta D-Glucose 1-phosphate + D-glucose in the cytosol. alpha,alpha-Trehalose:orthophosphate beta-D-glucosyltransferase (EC 2.4.1.64), encoded by (WP_002310737.1 or WP_002311047.1 or EFSG_RS19500 or EFSG_RS18150) and (EFSG_RS19500 or EFSG_RS18150).
- Maltose + H2O => 2 D-glucose in the cytosol. Alpha-Glucosidase (EC 3.2.1.20), encoded by WP_002310681.1 or EFSG_RS10690 or WP_002309238.1 or EFSG_RS18590 or WP_002310839.1.
- Maltose 6-phosphate + H2O => D-Glucose 6-phosphate + D-glucose in the cytosol. maltose-6-phosphate hydrolase (EC 3.2.1.122), encoded by EFSG_RS09170.

Subsystem: Starch and sucrose metabolism